Biosynthesis of cofactors - Macrosteles quadrilineatus (aster leafhopper)
KEGG pathway mqu01240
Organism: Macrosteles quadrilineatus (aster leafhopper) (Eukaryotes > Animals > Insects > other Insecta)
Derived from the reference map by orthology, which does not show that the pathway is active here.
Class: Pathway map

Ubiquinone biosynthesis, eukaryotes, 4-hydroxybenzoate + polyprenyl-PP => ubiquinone (module M00128, complete in this genome)
1) 4-Hydroxybenzoate + all-trans-Polyprenyl diphosphate => 4-Hydroxy-3-polyprenylbenzoate. all-trans-Polyprenyl diphosphate + 4-Hydroxybenzoate <=> 4-Hydroxy-3-polyprenylbenzoate + Diphosphate (R05000, EC 2.5.1.39). Catalysed by 4-hydroxybenzoate polyprenyltransferase: Coq2 (128987289).
2) 4-Hydroxy-3-polyprenylbenzoate => 3,4-Dihydroxy-5-polyprenylbenzoate. 4-Hydroxy-3-polyprenylbenzoate + 2 Reduced [2Fe-2S] ferredoxin + Oxygen + 2 H+ <=> 3,4-Dihydroxy-5-polyprenylbenzoate + 2 Oxidized [2Fe-2S] ferredoxin + H2O (R08770, EC 1.14.15.45). Catalysed by 4-hydroxy-3-polyprenylbenzoate 5-hydroxylase / 2-methoxy-6-polyprenylphenol 4-hydroxylase: Coq6 (128983026).
3) 3,4-Dihydroxy-5-polyprenylbenzoate => 3-Methoxy-4-hydroxy-5-polyprenylbenzoate. 3,4-Dihydroxy-5-polyprenylbenzoate + S-Adenosyl-L-methionine <=> 3-Methoxy-4-hydroxy-5-polyprenylbenzoate + S-Adenosyl-L-homocysteine (R08771, EC 2.1.1.114). Catalysed by polyprenyldihydroxybenzoate methyltransferase / 3-demethylubiquinol 3-O-methyltransferase: 128991738, 128992281.
4) 3-Methoxy-4-hydroxy-5-polyprenylbenzoate => 2-Polyprenyl-6-methoxyphenol. 3-Methoxy-4-hydroxy-5-polyprenylbenzoate <=> 2-Polyprenyl-6-methoxyphenol + CO2 (R08772, EC 4.1.1.130). Catalysed by 4-hydroxy-3-methoxy-5-polyprenylbenzoate decarboxylase: Coq4 (128983325).
5) 2-Polyprenyl-6-methoxyphenol => 2-Methoxy-6-all-trans-polyprenyl-1,4-benzoquinol. 2-Polyprenyl-6-methoxyphenol + 2 Reduced [2Fe-2S] ferredoxin + Oxygen + 2 H+ <=> 2-Methoxy-6-all-trans-polyprenyl-1,4-benzoquinol + 2 Oxidized [2Fe-2S] ferredoxin + H2O (R13426, EC 1.14.15.46). Catalysed by 4-hydroxy-3-polyprenylbenzoate 5-hydroxylase / 2-methoxy-6-polyprenylphenol 4-hydroxylase: Coq6.
6) 2-Methoxy-6-all-trans-polyprenyl-1,4-benzoquinol => 5-Methoxy-2-methyl-3-(all-trans-polyprenyl)benzene-1,4-diol. S-Adenosyl-L-methionine + 2-Methoxy-6-all-trans-polyprenyl-1,4-benzoquinol <=> S-Adenosyl-L-homocysteine + 5-Methoxy-2-methyl-3-(all-trans-polyprenyl)benzene-1,4-diol (R09737, EC 2.1.1.201). Catalysed by 2-methoxy-6-polyprenyl-1,4-benzoquinol methylase: 128985891, 128986214.
7) 5-Methoxy-2-methyl-3-(all-trans-polyprenyl)benzene-1,4-diol => 2-Polyprenyl-3-methyl-6-methoxy-1,4-benzoquinone. Reaction R13456. No gene is listed for this step.
8) 2-Polyprenyl-3-methyl-6-methoxy-1,4-benzoquinone => 2-Polyprenyl-3-methyl-5-hydroxy-6-methoxy-1,4-benzoquinone. 2-Polyprenyl-3-methyl-6-methoxy-1,4-benzoquinone + NADH + Oxygen <=> 2-Polyprenyl-3-methyl-5-hydroxy-6-methoxy-1,4-benzoquinone + NAD+ + H2O (R13408, EC 1.14.13.253). Catalysed by 3-demethoxyubiquinone 3-hydroxylase (NADH): Coq7 (128997688).
9) 2-Polyprenyl-3-methyl-5-hydroxy-6-methoxy-1,4-benzoquinone => Ubiquinone. 2-Polyprenyl-3-methyl-5-hydroxy-6-methoxy-1,4-benzoquinone + S-Adenosyl-L-methionine <=> Ubiquinone + S-Adenosyl-L-homocysteine (R08781, EC 2.1.1.64). Catalysed by polyprenyldihydroxybenzoate methyltransferase / 3-demethylubiquinol 3-O-methyltransferase: 128991738, 128992281.

Adenine ribonucleotide biosynthesis, IMP => ADP,ATP (module M00049, complete in this genome)
1) IMP => N6-(1,2-Dicarboxyethyl)-AMP. GTP + IMP + L-Aspartate <=> GDP + Orthophosphate + N6-(1,2-Dicarboxyethyl)-AMP (R01135, EC 6.3.4.4). Catalysed by adenylosuccinate synthase: Adss (128986383).
2) N6-(1,2-Dicarboxyethyl)-AMP => AMP. N6-(1,2-Dicarboxyethyl)-AMP <=> Fumarate + AMP (R01083, EC 4.3.2.2). Catalysed by adenylosuccinate lyase: Adsl (128993386).
3) AMP => ADP. ATP + AMP <=> 2 ADP (R00127, EC 2.7.4.3). Catalysed by adenylate kinase: 128989521, Ak2 (128989865), 128990469, Ak1 (129000067), 129002501; adenylate kinase: 128996704, 128996935. Alternatively: Nucleoside triphosphate + AMP <=> NDP + ADP (R00333, EC 2.7.4.10). Catalysed by nucleoside-triphosphate--adenylate kinase: Ak3 (128986597).
4) ADP => ATP. ATP + NDP <=> ADP + Nucleoside triphosphate (R00331, EC 2.7.4.6). Catalysed by nucleoside-diphosphate kinase: nmdyn-D7 (128989796), 128989867, 128990353, awd (128994425).

Pyrimidine ribonucleotide biosynthesis, UMP => UDP/UTP,CDP/CTP (module M00052, complete in this genome)
1) UMP <=> UDP. ATP + UMP <=> ADP + UDP (R00158, EC 2.7.4.14). Catalysed by UMP-CMP kinase: 128988765, 128989716; UMP-CMP kinase 2, mitochondrial: 128996600, 129003200, 129003500, 129003501, 129003502, 129003748, 129003749, 129003772, 129004100, 129004111, 129004112, 129004267, 129004271, 129004355, 129004398.
2) UDP <=> UTP. ATP + UDP <=> ADP + UTP (R00156, EC 2.7.4.6). Catalysed by nucleoside-diphosphate kinase: nmdyn-D7, 128989867, 128990353, awd.
3) UTP => CTP. ATP + UTP + Ammonia <=> ADP + Orthophosphate + CTP (R00571, EC 6.3.4.2). Catalysed by CTP synthase: Ctps (128998029). Alternatively: ATP + UTP + L-Glutamine + H2O <=> ADP + Orthophosphate + CTP + L-Glutamate (R00573, EC 6.3.4.2). Catalysed by CTP synthase: Ctps.
4) CTP <=> CDP. ATP + CDP <=> ADP + CTP (R00570, EC 2.7.4.6). Catalysed by nucleoside-diphosphate kinase: nmdyn-D7, 128989867, 128990353, awd.

C1-unit interconversion, eukaryotes (module M00141, complete in this genome)
1) Tetrahydrofolate => 5,10-Methylenetetrahydrofolate. 5,10-Methylenetetrahydrofolate + Glycine + H2O <=> Tetrahydrofolate + L-Serine (R00945, EC 2.1.2.1). Catalysed by glycine hydroxymethyltransferase: 128984582, 128999437, 128999840, 129001010, 129001038, 129001123.
2) 5,10-Methylenetetrahydrofolate <=> 5,10-Methenyltetrahydrofolate. 5,10-Methylenetetrahydrofolate + NADP+ <=> 5,10-Methenyltetrahydrofolate + NADPH (R01220, EC 1.5.1.5). Catalysed by methylenetetrahydrofolate dehydrogenase (NADP+) / methenyltetrahydrofolate cyclohydrolase / formyltetrahydrofolate synthetase: pug (128985942). Alternatively: 5,10-Methylenetetrahydrofolate + NAD+ <=> 5,10-Methenyltetrahydrofolate + NADH (R01218, EC 1.5.1.15). Catalysed by methylenetetrahydrofolate dehydrogenase(NAD+) / 5,10-methenyltetrahydrofolate cyclohydrolase: 128988503, 128990887.
3) 5,10-Methenyltetrahydrofolate <=> 10-Formyltetrahydrofolate. 5,10-Methenyltetrahydrofolate + H2O <=> 10-Formyltetrahydrofolate + H+ (R01655, EC 3.5.4.9). Catalysed by methylenetetrahydrofolate dehydrogenase (NADP+) / methenyltetrahydrofolate cyclohydrolase / formyltetrahydrofolate synthetase: pug; methylenetetrahydrofolate dehydrogenase(NAD+) / 5,10-methenyltetrahydrofolate cyclohydrolase: 128988503, 128990887.
4) 10-Formyltetrahydrofolate => Tetrahydrofolate. Tetrahydrofolate + Formate + ATP <=> ADP + Orthophosphate + 10-Formyltetrahydrofolate (R00943, EC 6.3.4.3). Catalysed by methylenetetrahydrofolate dehydrogenase (NADP+) / methenyltetrahydrofolate cyclohydrolase / formyltetrahydrofolate synthetase: pug.

Coenzyme A biosynthesis, pantothenate => CoA (module M00120, complete in this genome)
1) Pantothenate => D-4'-Phosphopantothenate. ATP + Pantothenate <=> ADP + D-4'-Phosphopantothenate (R03018, EC 2.7.1.33). Catalysed by type II pantothenate kinase: fbl (128986223).
2) D-4'-Phosphopantothenate => (R)-4'-Phosphopantothenoyl-L-cysteine. ATP + D-4'-Phosphopantothenate + L-Cysteine <=> AMP + Diphosphate + (R)-4'-Phosphopantothenoyl-L-cysteine (R04230, EC 6.3.2.51). Catalysed by phosphopantothenate---cysteine ligase (ATP): Ppcs (128998275).
3) (R)-4'-Phosphopantothenoyl-L-cysteine => Pantetheine 4'-phosphate. (R)-4'-Phosphopantothenoyl-L-cysteine <=> Pantetheine 4'-phosphate + CO2 (R03269, EC 4.1.1.36). Catalysed by phosphopantothenoylcysteine decarboxylase: Ppcdc (128993916).
4) Pantetheine 4'-phosphate => Dephospho-CoA. ATP + Pantetheine 4'-phosphate <=> Diphosphate + Dephospho-CoA (R03035, EC 2.7.7.3). Catalysed by phosphopantetheine adenylyltransferase / dephospho-CoA kinase: Ppat-Dpck (129002149).
5) Dephospho-CoA => CoA. ATP + Dephospho-CoA <=> ADP + CoA (R00130, EC 2.7.1.24). Catalysed by phosphopantetheine adenylyltransferase / dephospho-CoA kinase: Ppat-Dpck.

Molybdenum cofactor biosynthesis, GTP => molybdenum cofactor (module M00880, complete in this genome)
1) GTP => (8S)-3',8-Cyclo-7,8-dihydroguanosine 5'-triphosphate. GTP + S-Adenosyl-L-methionine + Reduced acceptor <=> (8S)-3',8-Cyclo-7,8-dihydroguanosine 5'-triphosphate + 5'-Deoxyadenosine + L-Methionine + Acceptor (R09394, EC 4.1.99.22). Catalysed by GTP 3',8-cyclase / cyclic pyranopterin monophosphate synthase: 128991577, 128991825.
2) (8S)-3',8-Cyclo-7,8-dihydroguanosine 5'-triphosphate => Precursor Z. (8S)-3',8-Cyclo-7,8-dihydroguanosine 5'-triphosphate + H2O <=> Precursor Z + Diphosphate (R11372, EC 4.6.1.17). Catalysed by GTP 3',8-cyclase / cyclic pyranopterin monophosphate synthase: 128991577, 128991825.
3) Precursor Z => Molybdopterin. Precursor Z + 2 Thiocarboxy-[sulfur-carrier protein] <=> Molybdopterin + 2 Sulfur-carrier protein (R09395, EC 2.8.1.12). Catalysed by molybdopterin synthase catalytic subunit: 128983141.
4) Molybdopterin => Adenylated molybdopterin. ATP + Molybdopterin <=> Diphosphate + Adenylated molybdopterin (R09726, EC 2.7.7.75). Catalysed by gephyrin: cin (128987391).
5) Adenylated molybdopterin => Molybdoenzyme molybdenum cofactor. Adenylated molybdopterin + Molybdate <=> Molybdoenzyme molybdenum cofactor + AMP + H2O (R09735, EC 2.10.1.1). Catalysed by gephyrin: cin.

Lipoic acid biosynthesis, animals and bacteria, octanoyl-ACP => dihydrolipoyl-H => dihydrolipoyl-E2 (module M00883, complete in this genome)
1) Octanoyl-[acp] => [Glycine cleavage system H]-N6-octanoyl-L-lysine. Octanoyl-[acp] + Glycine cleavage system H <=> [Glycine cleavage system H]-N6-octanoyl-L-lysine + Acyl-carrier protein (R12428, EC 2.3.1.181). Catalysed by lipoyl(octanoyl) transferase 2: 128996211, 128996216.
2) [Glycine cleavage system H]-N6-octanoyl-L-lysine => Dihydrolipoylprotein. [Glycine cleavage system H]-N6-octanoyl-L-lysine + [Fe-S] cluster scaffold protein carrying a [4Fe-4S]2+ cluster + 2 S-Adenosyl-L-methionine + 2 Reduced [2Fe-2S] ferredoxin + 8 H+ <=> Dihydrolipoylprotein + [Fe-S] cluster scaffold protein + 2 Hydrogen sulfide + 4 Fe2+ + 2 L-Methionine + 2 5'-Deoxyadenosine + 2 Oxidized [2Fe-2S] ferredoxin (R12424, EC 2.8.1.8). Catalysed by lipoyl synthase: Las (128985559).
3) Dihydrolipoylprotein => Enzyme N6-(dihydrolipoyl)lysine. Dihydrolipoylprotein + Lipoyl-carrier protein E2 <=> Glycine cleavage system H + Enzyme N6-(dihydrolipoyl)lysine (R12432, EC 2.3.1.204). Catalysed by lipoyltransferase 1: Lipt1 (128988933).

Glutathione biosynthesis, glutamate => glutathione (module M00118, complete in this genome)
1) L-Glutamate => gamma-L-Glutamyl-L-cysteine. ATP + L-Glutamate + L-Cysteine <=> ADP + Orthophosphate + gamma-L-Glutamyl-L-cysteine (R00894, EC 6.3.2.2). Catalysed by glutamate---cysteine ligase catalytic subunit: Gclc (128992455); glutamate---cysteine ligase regulatory subunit: Gclm (128994400).
2) gamma-L-Glutamyl-L-cysteine => Glutathione. ATP + gamma-L-Glutamyl-L-cysteine + Glycine <=> ADP + Orthophosphate + Glutathione (R00497, EC 6.3.2.3). Catalysed by glutathione synthase: 128994250, 128994858, 128995491.

Heme biosynthesis, plants and bacteria, glutamate => heme (module M00121, partly present)
1) L-Glutamate => L-Glutamyl-tRNA(Glu). tRNA(Glu) + L-Glutamate + ATP <=> L-Glutamyl-tRNA(Glu) + Diphosphate + AMP (R05578, EC 6.1.1.17). Catalysed by glutamyl-tRNA synthetase: 128991393, 128992125, 128992184; bifunctional glutamyl/prolyl-tRNA synthetase: GluProRS (128986066).
2) L-Glutamyl-tRNA(Glu) => (S)-4-Amino-5-oxopentanoate. Reaction R04109. No gene is listed for this step.
3) (S)-4-Amino-5-oxopentanoate => 5-Aminolevulinate. Reaction R02272. No gene is listed for this step.
4) 5-Aminolevulinate => Porphobilinogen. 2 5-Aminolevulinate <=> Porphobilinogen + 2 H2O (R00036, EC 4.2.1.24). Catalysed by porphobilinogen synthase: 128997919, 128999983.
5) Porphobilinogen => Hydroxymethylbilane. 4 Porphobilinogen + H2O <=> Hydroxymethylbilane + 4 Ammonia (R00084, EC 2.5.1.61). Catalysed by hydroxymethylbilane synthase: 128999817, 128999986.
6) Hydroxymethylbilane => Uroporphyrinogen III. Hydroxymethylbilane <=> Uroporphyrinogen III + H2O (R03165, EC 4.2.1.75). Catalysed by uroporphyrinogen-III synthase: 128983390, 128983391.
7) Uroporphyrinogen III => Coproporphyrinogen III. Uroporphyrinogen III <=> Coproporphyrinogen III + 4 CO2 (R03197, EC 4.1.1.37). Catalysed by uroporphyrinogen decarboxylase: Urod (128989944).
8) Coproporphyrinogen III => Protoporphyrinogen IX. Coproporphyrinogen III + Oxygen <=> Protoporphyrinogen IX + 2 CO2 + 2 H2O (R03220, EC 1.3.3.3). Catalysed by coproporphyrinogen III oxidase: 128991638, 128991941, 128992698.
9) Protoporphyrinogen IX => Protoporphyrin. Protoporphyrinogen IX + 3 Oxygen <=> Protoporphyrin + 3 Hydrogen peroxide (R03222, EC 1.3.3.4). Catalysed by protoporphyrinogen/coproporphyrinogen III oxidase: Ppox (128983623).
10) Protoporphyrin => Heme. Reaction R00310. No gene is listed for this step.

Ascorbate biosynthesis, animals, glucose-1P => ascorbate (module M00129, partly present)
1) D-Glucose 1-phosphate => UDP-glucose. UTP + D-Glucose 1-phosphate <=> Diphosphate + UDP-glucose (R00289, EC 2.7.7.9). Catalysed by UTP--glucose-1-phosphate uridylyltransferase: UGP (128992355).
2) UDP-glucose => UDP-glucuronate. UDP-glucose + H2O + 2 NAD+ <=> UDP-glucuronate + 2 NADH + 2 H+ (R00286, EC 1.1.1.22). Catalysed by UDPglucose 6-dehydrogenase: sgl (128994534).
3) UDP-glucuronate => beta-D-Glucuronoside. UDP-glucuronate + ROH <=> UDP + beta-D-Glucuronoside (R01383, EC 2.4.1.17). Catalysed by glucuronosyltransferase: 128981914, 128983963, 128985193, 128986467, 128987324, 128992157, 128992253, 128992853, 128996169, 128996375, 128996435, 128996463, 128996762, 128997117, 128998961, 128998981, 128999378, 128999432, 128999654, 128999655, 128999814, 128999816, 128999964, 129002100, 129002589, 129003329.
4) beta-D-Glucuronoside => D-Glucuronate. H2O + beta-D-Glucuronoside <=> D-Glucuronate + Alcohol (R01478, EC 3.2.1.31). Catalysed by beta-glucuronidase: 128993758, 129000282, 129004483.
5) D-Glucuronate => L-Gulonate. L-Gulonate + NADP+ <=> D-Glucuronate + NADPH + H+ (R01481, EC 1.1.1.2). Catalysed by alcohol dehydrogenase (NADP+): 128982188, 128982808, 128984276, 129005625.
6) L-Gulonate => L-Gulono-1,4-lactone. L-Gulono-1,4-lactone + H2O <=> L-Gulonate (R02933, EC 3.1.1.17). Catalysed by gluconolactonase: 128983262, 128992221, 128992653, 128996104, 128998268, 128999486, 128999542, 129001463, 129001634, 129002355, 129005187.
7) L-Gulono-1,4-lactone => Ascorbate. Reaction R03184 then R00647 or R10053. No gene is listed for this step.

De novo pyrimidine biosynthesis, glutamine (+ PRPP) => UMP (module M00051, partly present)
1) L-Glutamine => Carbamoyl phosphate. 2 ATP + L-Glutamine + HCO3- + H2O <=> 2 ADP + Orthophosphate + L-Glutamate + Carbamoyl phosphate (R00575, EC 6.3.5.5). Catalysed by carbamoyl-phosphate synthase / aspartate carbamoyltransferase / dihydroorotase: rudimentary (128987706).
2) Carbamoyl phosphate => N-Carbamoyl-L-aspartate. Carbamoyl phosphate + L-Aspartate <=> Orthophosphate + N-Carbamoyl-L-aspartate (R01397, EC 2.1.3.2). Catalysed by carbamoyl-phosphate synthase / aspartate carbamoyltransferase / dihydroorotase: rudimentary.
3) N-Carbamoyl-L-aspartate => (S)-Dihydroorotate. (S)-Dihydroorotate + H2O <=> N-Carbamoyl-L-aspartate (R01993, EC 3.5.2.3). Catalysed by carbamoyl-phosphate synthase / aspartate carbamoyltransferase / dihydroorotase: rudimentary.
4) (S)-Dihydroorotate => Orotate. (S)-Dihydroorotate + Quinone <=> Orotate + Hydroquinone (R01868, EC 1.3.5.2). Catalysed by dihydroorotate dehydrogenase: 128991903, 128992325.
5) Orotate + 5-Phospho-alpha-D-ribose 1-diphosphate => Orotidine 5'-phosphate. Orotidine 5'-phosphate + Diphosphate <=> Orotate + 5-Phospho-alpha-D-ribose 1-diphosphate (R01870, EC 2.4.2.10). Catalysed by uridine monophosphate synthetase: 128999781, 128999886.
6) Orotidine 5'-phosphate => UMP. Orotidine 5'-phosphate <=> UMP + CO2 (R00965, EC 4.1.1.23). Catalysed by uridine monophosphate synthetase: 128999781, 128999886.

NAD biosynthesis, tryptophan => quinolinate => NAD (module M00912, partly present)
1) L-Tryptophan => L-Formylkynurenine. L-Tryptophan + Oxygen <=> L-Formylkynurenine (R00678, EC 1.13.11.11). Catalysed by tryptophan 2,3-dioxygenase: vermilion (128986050).
2) L-Formylkynurenine => L-Kynurenine. L-Formylkynurenine + H2O <=> Formate + L-Kynurenine (R01959, EC 3.5.1.9). Catalysed by arylformamidase: 128992628.
3) L-Kynurenine => 3-Hydroxy-L-kynurenine. L-Kynurenine + Oxygen + NADPH + H+ <=> 3-Hydroxy-L-kynurenine + NADP+ + H2O (R01960, EC 1.14.13.9). Catalysed by kynurenine 3-monooxygenase: cn (128988907).
4) 3-Hydroxy-L-kynurenine => 3-Hydroxyanthranilate. Reaction R02668. No gene is listed for this step.
5) 3-Hydroxyanthranilate => 2-Amino-3-carboxymuconate semialdehyde. Reaction R02665. No gene is listed for this step.
6) 2-Amino-3-carboxymuconate semialdehyde => Quinolinate. Quinolinate + H2O <=> 2-Amino-3-carboxymuconate semialdehyde (R04293). Non-enzymatic.
7) Quinolinate => Nicotinate D-ribonucleotide. Reaction R03348. No gene is listed for this step.
8) Nicotinate D-ribonucleotide => Deamino-NAD+. ATP + Nicotinate D-ribonucleotide <=> Diphosphate + Deamino-NAD+ (R03005, EC 2.7.7.1, 2.7.7.18). Catalysed by nicotinamide mononucleotide adenylyltransferase: 128983621, 129005290.
9) Deamino-NAD+ => NAD+. ATP + Deamino-NAD+ + L-Glutamine + H2O <=> AMP + Diphosphate + NAD+ + L-Glutamate (R00257, EC 6.3.5.1). Catalysed by NAD+ synthase (glutamine-hydrolysing): Nadsyn (128988814).

Lipoic acid biosynthesis, plants and bacteria, octanoyl-ACP => dihydrolipoyl-E2/H (module M00881, partly present)
1) Octanoyl-[acp] => [Lipoyl-carrier protein E2]-N6-octanoyl-L-lysine. Octanoyl-[acp] + Lipoyl-carrier protein E2 <=> [Lipoyl-carrier protein E2]-N6-octanoyl-L-lysine + Acyl-carrier protein (R12427, EC 2.3.1.181). Catalysed by lipoyltransferase 1: Lipt1.
2) [Lipoyl-carrier protein E2]-N6-octanoyl-L-lysine => Enzyme N6-(dihydrolipoyl)lysine. [Lipoyl-carrier protein E2]-N6-octanoyl-L-lysine + [Fe-S] cluster scaffold protein carrying a [4Fe-4S]2+ cluster + 2 S-Adenosyl-L-methionine + 2 Reduced [2Fe-2S] ferredoxin + 8 H+ <=> Enzyme N6-(dihydrolipoyl)lysine + [Fe-S] cluster scaffold protein + 2 Hydrogen sulfide + 4 Fe2+ + 2 L-Methionine + 2 5'-Deoxyadenosine + 2 Oxidized [2Fe-2S] ferredoxin (R12423, EC 2.8.1.8). Catalysed by lipoyl synthase: Las.
3) From the substrate of step 1: Octanoyl-[acp] => [Glycine cleavage system H]-N6-octanoyl-L-lysine. Reaction R12428 (128996211, 128996216), as in step 1 of module M00883.
4) [Glycine cleavage system H]-N6-octanoyl-L-lysine => Dihydrolipoylprotein. Reaction R12424 (Las), as in step 2 of module M00883.

Further reactions
- Malonyl-[acp] methyl ester => 3-Ketoglutaryl-[acp] methyl ester. Malonyl-[acp] methyl ester + Malonyl-[acyl-carrier protein] <=> 3-Ketoglutaryl-[acp] methyl ester + CO2 + Acyl-carrier protein (R10115, EC 2.3.1.179). Catalysed by 3-oxoacyl-[acyl-carrier-protein] synthase II: 128986241, 129004943.
- Glutaryl-[acp] methyl ester => 3-Ketopimeloyl-[acp] methyl ester. Glutaryl-[acp] methyl ester + Malonyl-[acyl-carrier protein] <=> 3-Ketopimeloyl-[acp] methyl ester + CO2 + Acyl-carrier protein (R10119, EC 2.3.1.179). Catalysed by 3-oxoacyl-[acyl-carrier-protein] synthase II: 128986241, 129004943.
- 2,5-Diamino-6-(5-phospho-D-ribosylamino)pyrimidin-4(3H)-one => 5-Amino-6-(5'-phosphoribosylamino)uracil. 2,5-Diamino-6-(5-phospho-D-ribosylamino)pyrimidin-4(3H)-one + H2O <=> 5-Amino-6-(5'-phosphoribosylamino)uracil + Ammonia (R03459, EC 3.5.4.26). Catalysed by diaminohydroxyphosphoribosylaminopyrimidine deaminase / 5-amino-6-(5-phosphoribosylamino)uracil reductase: 128987559.
- 5-Amino-6-(5'-phosphoribosylamino)uracil => 5-Amino-6-(5'-phospho-D-ribitylamino)uracil. 5-Amino-6-(5'-phospho-D-ribitylamino)uracil + NADP+ <=> 5-Amino-6-(5'-phosphoribosylamino)uracil + NADPH + H+ (R03458, EC 1.1.1.193). Catalysed by diaminohydroxyphosphoribosylaminopyrimidine deaminase / 5-amino-6-(5-phosphoribosylamino)uracil reductase: 128987559.
- Riboflavin => FMN. ATP + Riboflavin <=> ADP + FMN (R00549, EC 2.7.1.26). Catalysed by riboflavin kinase: Rfk (128993031).
- FMN => FAD. ATP + FMN <=> Diphosphate + FAD (R00161, EC 2.7.7.2). Catalysed by FAD synthetase: 129002024, 129004297.
- 5-Methoxy-2-methyl-3-(all-trans-polyprenyl)benzene-1,4-diol => 3-Demethylubiquinol. 5-Methoxy-2-methyl-3-(all-trans-polyprenyl)benzene-1,4-diol + Reduced acceptor + Oxygen <=> 3-Demethylubiquinol + Acceptor + H2O (R12067, EC 1.14.99.60). Catalysed by 3-demethoxyubiquinol 3-hydroxylase: Coq7.
- Cob(II)yrinate a,c diamide => Adenosyl cobyrinate a,c diamide. 2 ATP + 2 Cob(II)yrinate a,c diamide + [Reduced NADPH---hemoprotein reductase] <=> 2 Triphosphate + 2 Adenosyl cobyrinate a,c diamide + [Oxidized NADPH---hemoprotein reductase] (R12184, EC 2.5.1.17). Catalysed by cob(I)alamin adenosyltransferase: 128986650, 129004930.
- Coproporphyrinogen III => Coproporphyrin III. Coproporphyrinogen III + 3 Oxygen <=> Coproporphyrin III + 3 Hydrogen peroxide (R04178, EC 1.3.3.15). Catalysed by protoporphyrinogen/coproporphyrinogen III oxidase: Ppox.
- D-Fructose 6-phosphate => D-Mannose 6-phosphate. D-Mannose 6-phosphate <=> D-Fructose 6-phosphate (R00772, EC 5.3.1.8). Catalysed by mannose-6-phosphate isomerase: 128981981, 128988872.
- D-Mannose 6-phosphate <=> D-Mannose 1-phosphate (R01818, EC 5.4.2.8). Catalysed by phosphomannomutase: Pmm2 (128996984).
- D-Mannose 1-phosphate => GDP-mannose. GTP + D-Mannose 1-phosphate <=> Diphosphate + GDP-mannose (R00885, EC 2.7.7.13). Catalysed by mannose-1-phosphate guanylyltransferase: Gmppb (128987548), Gmppa (128994703).
- Glycine => 5-Aminolevulinate. Succinyl-CoA + Glycine <=> 5-Aminolevulinate + CoA + CO2 (R00830, EC 2.3.1.37). Catalysed by 5-aminolevulinate synthase: 128984463, 128986493, 128988077, 128998368.
- Dihydropteroate => Dihydrofolate. ATP + Dihydropteroate + L-Glutamate <=> ADP + Orthophosphate + Dihydrofolate (R02237, EC 6.3.2.17). Catalysed by folylpolyglutamate synthase: 128992952, 128992961.
- Dihydrofolate <=> Tetrahydrofolate. Tetrahydrofolate + NAD+ <=> Dihydrofolate + NADH + H+ (R00936, EC 1.5.1.3). Catalysed by dihydrofolate reductase: 128990564, 128990586.
- Dihydrofolate <=> Tetrahydrofolate. Tetrahydrofolate + NADP+ <=> Dihydrofolate + NADPH + H+ (R00939, EC 1.5.1.3). Catalysed by dihydrofolate reductase: 128990564, 128990586.
- 2-Oxo-3-hydroxy-4-phosphobutanoate <=> O-Phospho-4-hydroxy-L-threonine. O-Phospho-4-hydroxy-L-threonine + 2-Oxoglutarate <=> 2-Oxo-3-hydroxy-4-phosphobutanoate + L-Glutamate (R05085, EC 2.6.1.52). Catalysed by phosphoserine aminotransferase: 129002865, 129004005, 129004006.
- Pyridoxine phosphate => Pyridoxal phosphate. Pyridoxine phosphate + Oxygen <=> Hydrogen peroxide + Pyridoxal phosphate (R00278, EC 1.4.3.5). Catalysed by pyridoxamine 5'-phosphate oxidase: 128990229, 128999066, 129002744, 129004048.
- Thiamin monophosphate => Thiamine. Thiamin monophosphate + H2O <=> Thiamine + Orthophosphate (R02135, EC 3.1.3.1). Catalysed by alkaline phosphatase: 128982058, 128989672, 128990867, 128996225, 128997525, 128998374, 128998501, 128998518, 128998571, 128998651, 129000851, 129002210.
- Thiamine => Thiamin diphosphate. ATP + Thiamine <=> AMP + Thiamin diphosphate (R00619, EC 2.7.6.2). Catalysed by thiamine pyrophosphokinase: 129001623, 129001822.
- L-Valine <=> 3-Methyl-2-oxobutanoic acid. L-Valine + 2-Oxoglutarate <=> 3-Methyl-2-oxobutanoic acid + L-Glutamate (R01214, EC 2.6.1.42). Catalysed by branched-chain amino acid aminotransferase: 128985524, 128986344, 128987312.
- 3-Aminopropanal => beta-Alanine. 3-Aminopropanal + NAD+ + H2O <=> beta-Alanine + NADH + H+ (R00904, EC 1.2.1.3). Catalysed by aldehyde dehydrogenase (NAD+): Aldh (128983244), 128983246.
- 7,8-Dihydroneopterin 3'-triphosphate => 7,8-Dihydroneopterin. 7,8-Dihydroneopterin 3'-triphosphate + 3 H2O <=> 7,8-Dihydroneopterin + 3 Orthophosphate (R04620, EC 3.1.3.1). Catalysed by alkaline phosphatase: 128982058, 128989672, 128990867, 128996225, 128997525, 128998374, 128998501, 128998518, 128998571, 128998651, 129000851, 129002210.
- Phylloquinol => Vitamin K1 epoxide. Gla protein + Vitamin K1 epoxide + H2O <=> Gla protein precursor + Phylloquinol + CO2 + Oxygen (R05144, EC 4.1.1.90). Catalysed by vitamin K-dependent gamma-carboxylase: 128986236.
- Heme => Heme O. Heme + H2O + trans,trans-Farnesyl diphosphate <=> Heme O + Diphosphate (R07411, EC 2.5.1.141). Catalysed by heme o synthase: Cox10 (128987365).
- Heme O => Heme A. Heme O + H2O + 2 Acceptor <=> Heme A + 2 Reduced acceptor (R07412, EC 1.17.99.9). Catalysed by heme a synthase: 128985264.
- GTP => 7,8-Dihydroneopterin 3'-triphosphate. GTP + H2O <=> 7,8-Dihydroneopterin 3'-triphosphate + Formate (R00424, EC 3.5.4.16). Catalysed by GTP cyclohydrolase IA: 128999913, 129000881, 129001215.
- 7,8-Dihydroneopterin 3'-triphosphate => 6-Pyruvoyltetrahydropterin. 7,8-Dihydroneopterin 3'-triphosphate <=> 6-Pyruvoyltetrahydropterin + Triphosphate (R04286, EC 4.2.3.12). Catalysed by 6-pyruvoyltetrahydropterin/6-carboxytetrahydropterin synthase: purple (128996879).
- 6-Pyruvoyltetrahydropterin => Tetrahydrobiopterin. Tetrahydrobiopterin + 2 NADP+ <=> 6-Pyruvoyltetrahydropterin + 2 NADPH + 2 H+ (R08208, EC 1.1.1.153). Catalysed by sepiapterin reductase: 129002767, 129002871.
- Menaquinol => 2,3-Epoxymenaquinone. 2,3-Epoxymenaquinone + Gla protein + H2O <=> Menaquinol + Gla protein precursor + CO2 + Oxygen (R09991, EC 4.1.1.90). Catalysed by vitamin K-dependent gamma-carboxylase: 128986236.
- NAD+ => NADP+. ATP + NAD+ <=> ADP + NADP+ (R00104, EC 2.7.1.23). Catalysed by NAD+ kinase: 128988365, Nadk2 (128998162).
- Dihydrofolate <=> Folate. Dihydrofolate + NAD+ <=> Folate + NADH + H+ (R02235, EC 1.5.1.3). Catalysed by dihydrofolate reductase: 128990564, 128990586.
- Folate => Tetrahydrofolate. Tetrahydrofolate + 2 NAD+ <=> Folate + 2 NADH + 2 H+ (R00937, EC 1.5.1.3). Catalysed by dihydrofolate reductase: 128990564, 128990586.
- Tetrahydrofolate <=> THF-L-glutamate. ATP + Tetrahydrofolate + L-Glutamate <=> ADP + Orthophosphate + THF-L-glutamate (R00942, EC 6.3.2.17). Catalysed by folylpolyglutamate synthase: 128992952, 128992961.
- Folate => Tetrahydrofolate. Tetrahydrofolate + 2 NADP+ <=> Folate + 2 NADPH + 2 H+ (R00940, EC 1.5.1.3). Catalysed by dihydrofolate reductase: 128990564, 128990586.
- Dihydrofolate <=> Folate. Dihydrofolate + NADP+ <=> Folate + NADPH + H+ (R02236, EC 1.5.1.3). Catalysed by dihydrofolate reductase: 128990564, 128990586.
- Enzyme N6-(dihydrolipoyl)lysine <=> Enzyme N6-(lipoyl)lysine. Enzyme N6-(dihydrolipoyl)lysine + NAD+ <=> Enzyme N6-(lipoyl)lysine + NADH + H+ (R07618, EC 1.8.1.4). Catalysed by dihydrolipoyl dehydrogenase: 128993985, 128994263.
- beta-Carotene => Retinal. beta-Carotene + Oxygen <=> 2 Retinal (R00032, EC 1.13.11.63). Catalysed by beta-carotene 15,15'-dioxygenase: 128988500.
- Pyridoxal <=> Pyridoxal phosphate. Pyridoxal phosphate + H2O <=> Pyridoxal + Orthophosphate (R00173, EC 3.1.3.74). Catalysed by pyridoxal phosphate phosphatase PHOSPHO2: 129005323, 129005920.
- Pyridoxal <=> Pyridoxal phosphate. ATP + Pyridoxal <=> ADP + Pyridoxal phosphate (R00174, EC 2.7.1.35). Catalysed by pyridoxine kinase: 128986864.
- L-Methionine => S-Adenosyl-L-methionine. Orthophosphate + Diphosphate + S-Adenosyl-L-methionine <=> ATP + L-Methionine + H2O (R00177, EC 2.5.1.6). Catalysed by S-adenosylmethionine synthetase: 128987361, Sam-S (128990176), 129001340, 129004637.
- Nicotinate => Nicotinate D-ribonucleotide. Nicotinate D-ribonucleotide + Diphosphate + ADP + Orthophosphate <=> Nicotinate + 5-Phospho-alpha-D-ribose 1-diphosphate + ATP + H2O + H+ (R01724, EC 6.3.4.21). Catalysed by nicotinate phosphoribosyltransferase: Naprt (128988660), 128988843.
- Cob(I)alamin => Cobamide coenzyme. ATP + Cob(I)alamin <=> Triphosphate + Cobamide coenzyme (R01492, EC 2.5.1.17). Catalysed by cob(I)alamin adenosyltransferase: 128986650, 129004930.
- Pyridoxine <=> Pyridoxine phosphate. ATP + Pyridoxine <=> ADP + Pyridoxine phosphate (R01909, EC 2.7.1.35). Catalysed by pyridoxine kinase: 128986864.
- Pyridoxine <=> Pyridoxine phosphate. Pyridoxine + Orthophosphate <=> Pyridoxine phosphate + H2O (R01911, EC 3.1.3.74). Catalysed by pyridoxal phosphate phosphatase PHOSPHO2: 129005323, 129005920.
- Retinol <=> Retinal. Retinol + NAD+ <=> Retinal + NADH + H+ (R02124, EC 1.1.1.105). Catalysed by all-trans-retinol dehydrogenase (NAD+): 128988759, 128988760, 128995816.
- 3-(4-Hydroxyphenyl)pyruvate => Homogentisate. 3-(4-Hydroxyphenyl)pyruvate + Oxygen <=> Homogentisate + CO2 (R02521, EC 1.13.11.27). Catalysed by 4-hydroxyphenylpyruvate dioxygenase: 128985697.
- L-Cysteine => [Enzyme]-S-sulfanylcysteine. [Enzyme]-cysteine + L-Cysteine <=> [Enzyme]-S-sulfanylcysteine + L-Alanine (R07460, EC 2.8.1.7). Catalysed by cysteine desulfurase: 129000049, 129001506.
- Retinol <=> Retinal. Retinol + NADP+ <=> Retinal + NADPH + H+ (R08379, EC 1.1.1.300). Catalysed by retinol dehydrogenase 12: 128991287, 128991771, 128992672, 128993201, 129001096.
- 7,8-Dihydrobiopterin => Tetrahydrobiopterin. Tetrahydrobiopterin + NADP+ <=> 7,8-Dihydrobiopterin + NADPH + H+ (R11765, EC 1.5.1.3). Catalysed by dihydrofolate reductase: 128990564, 128990586.
- THF-polyglutamate <=> THF-polyglutamate. ATP + THF-polyglutamate(n) + L-Glutamate <=> ADP + Orthophosphate + THF-polyglutamate(n+1) (R04241, EC 6.3.2.17). Catalysed by folylpolyglutamate synthase: 128992952, 128992961.
- THF-polyglutamate => Tetrahydrofolate. THF-polyglutamate + (n-1) H2O <=> Tetrahydrofolate + (n-1) L-Glutamate (R04242, EC 3.4.19.9). Catalysed by gamma-glutamyl hydrolase: 128986402, 128986474, 129002923, 129003077.

Modules complete in this genome
- Ubiquinone biosynthesis, eukaryotes, 4-hydroxybenzoate + polyprenyl-PP => ubiquinone (M00128)
- Adenine ribonucleotide biosynthesis, IMP => ADP,ATP (M00049)
- Pyrimidine ribonucleotide biosynthesis, UMP => UDP/UTP,CDP/CTP (M00052)
- C1-unit interconversion, eukaryotes (M00141)
- Glutathione biosynthesis, glutamate => glutathione (M00118)
- Coenzyme A biosynthesis, pantothenate => CoA (M00120)
- Tetrahydrobiopterin biosynthesis, GTP => BH4 (M00842)
- Lipoic acid biosynthesis, eukaryotes, octanoyl-ACP => dihydrolipoyl-H (M00882)
- Lipoic acid biosynthesis, animals and bacteria, octanoyl-ACP => dihydrolipoyl-H => dihydrolipoyl-E2 (M00883)
- Molybdenum cofactor biosynthesis, GTP => molybdenum cofactor (M00880)
